A KEGG organism pathway
Organism: Shewanella baltica OS678 (Prokaryotes > Bacteria > other Gammaproteobacteria > Shewanella)
Derived from the reference map by orthology, which does not show that the pathway is active here.

Reaction sequence 1
1) Carbamoyl phosphate + L-Ornithine => L-Citrulline. Carbamoyl phosphate + L-Ornithine <=> Orthophosphate + L-Citrulline (R01398, EC 2.1.3.3). Catalysed by ornithine carbamoyltransferase: Sbal678_4244.
2) L-Citrulline + L-Aspartate => N-(L-Arginino)succinate. ATP + L-Citrulline + L-Aspartate <=> AMP + Diphosphate + N-(L-Arginino)succinate (R01954, EC 6.3.4.5). Catalysed by argininosuccinate synthase: Sbal678_4243.
3) N-(L-Arginino)succinate => L-Arginine + Fumarate. N-(L-Arginino)succinate <=> Fumarate + L-Arginine (R01086, EC 4.3.2.1). Catalysed by argininosuccinate lyase: Sbal678_4242.

Reaction sequence 2 (genes listed for only part of it)
1) L-Glutamate => N-Acetyl-L-glutamate. Acetyl-CoA + L-Glutamate <=> CoA + N-Acetyl-L-glutamate (R00259, EC 2.3.1.1). Catalysed by amino-acid N-acetyltransferase: Sbal678_0399.
2) N-Acetyl-L-glutamate => N-Acetyl-L-glutamate 5-phosphate. ATP + N-Acetyl-L-glutamate <=> ADP + N-Acetyl-L-glutamate 5-phosphate (R02649, EC 2.7.2.8). Catalysed by acetylglutamate kinase: Sbal678_4245.
3) N-Acetyl-L-glutamate 5-phosphate => N-Acetyl-L-glutamate 5-semialdehyde. N-Acetyl-L-glutamate 5-semialdehyde + Orthophosphate + NADP+ <=> N-Acetyl-L-glutamate 5-phosphate + NADPH + H+ (R03443, EC 1.2.1.38). Catalysed by N-acetyl-gamma-glutamyl-phosphate reductase: Sbal678_4246.
4) N-Acetyl-L-glutamate 5-semialdehyde => N-Acetylornithine. N-Acetylornithine + 2-Oxoglutarate <=> N-Acetyl-L-glutamate 5-semialdehyde + L-Glutamate (R02283, EC 2.6.1.11). Catalysed by acetylornithine/N-succinyldiaminopimelate aminotransferase: Sbal678_3910.
5) N-Acetylornithine + Carbamoyl phosphate => N-Acetyl-L-citrulline. Reaction R07245. No gene is listed for this step.
6) N-Acetyl-L-citrulline => L-Citrulline. Reaction R09107. No gene is listed for this step.
7) L-Citrulline + L-Aspartate => N-(L-Arginino)succinate. Reaction R01954 (Sbal678_4243), as in step 2 of reaction sequence 1.
8) N-(L-Arginino)succinate => L-Arginine + Fumarate. Reaction R01086 (Sbal678_4242), as in step 3 of reaction sequence 1.

Further reactions
Ammonia => L-Glutamine. ATP + L-Glutamate + Ammonia <=> ADP + Orthophosphate + L-Glutamine (R00253, EC 6.3.1.2). Catalysed by glutamine synthetase: Sbal678_0318, Sbal678_1228, Sbal678_2191.
L-Glutamate <=> Ammonia. L-Glutamate + NAD+ + H2O <=> 2-Oxoglutarate + Ammonia + NADH + H+ (R00243, EC 1.4.1.2). Catalysed by glutamate dehydrogenase: Sbal678_2556.
L-Glutamine => Ammonia. L-Glutamine + H2O <=> L-Glutamate + Ammonia (R00256, EC 3.5.1.2). Catalysed by glutaminase: Sbal678_3199.
2-Oxoglutarate => L-Glutamate. L-Alanine + 2-Oxoglutarate <=> Pyruvate + L-Glutamate (R00258, EC 2.6.1.2). Catalysed by alanine-synthesizing transaminase: Sbal678_2189.
2-Oxoglutarate => L-Glutamate. L-Aspartate + 2-Oxoglutarate <=> Oxaloacetate + L-Glutamate (R00355, EC 2.6.1.1). Catalysed by aspartate aminotransferase: Sbal678_2399.

The pathway described above: Arginine biosynthesis - Shewanella baltica OS678
KEGG pathway sbt00220
Class: Metabolism > Amino acid metabolism

Modules complete in this genome
Arginine biosynthesis, ornithine => arginine (M00844)
